# Cardiolipin Biosynthesis CL(16:0/22:5(7Z,10Z,13Z,16Z,19Z)/20:3(11Z,14Z,17Z)/20:4(5Z,8Z,11Z,14Z)) (SMP0208077)

Organism: Homo sapiens
Category: Metabolite Pathway / Metabolic

## Reactions among these elements
1. Dihydroxyacetone phosphate + NADH => Glycerol 3-phosphate + NAD; enzyme: Glycerol-3-phosphate dehydrogenase [NAD(+)], cytoplasmic (GPD1)
2. LysoPA(16:0/0:0) + Clupanodonoyl-CoA => PA(16:0/22:5(7Z,10Z,13Z,16Z,19Z)) + Coenzyme A; enzyme: 1-Acyl-sn-glycerol-3-phosphate acyltransferase epsilon (AGPAT5)
3. Cytidine triphosphate + PA(16:0/22:5(7Z,10Z,13Z,16Z,19Z)) => Pyrophosphate + CDP-DG(16:0/22:5(7Z,10Z,13Z,16Z,19Z)); enzyme: Phosphatidate cytidylyltransferase 2 (CDS2)
4. CDP-DG(16:0/22:5(7Z,10Z,13Z,16Z,19Z)) + Glycerol 3-phosphate => PGP(16:0/22:5(7Z,10Z,13Z,16Z,19Z)) + Cytidine monophosphate; enzyme: CDP-diacylglycerol--glycerol-3-phosphate 3-phosphatidyltransferase, mitochondrial (PGS1)

## Proteins
Glycerol-3-phosphate dehydrogenase [NAD(+)], cytoplasmic (GPD1, P21695); 1-Acyl-sn-glycerol-3-phosphate acyltransferase epsilon (AGPAT5, Q9NUQ2); Phosphatidate cytidylyltransferase 2 (CDS2, O95674); CDP-diacylglycerol--glycerol-3-phosphate 3-phosphatidyltransferase, mitochondrial (PGS1, Q32NB8); Phosphatidylglycerophosphatase and protein-tyrosine phosphatase 1 (PTPMT1, Q8WUK0); Cardiolipin synthase (CRLS1, Q9UJA2); Glycerol-3-phosphate acyltransferase

## Genes in the diagram
GPAM

## Metabolites
CDP-DG(16:0/22:5(7Z,10Z,13Z,16Z,19Z)); Clupanodonoyl-CoA; Coenzyme A; Cytidine monophosphate; Cytidine triphosphate; Dihydroxyacetone phosphate; Glycerol 3-phosphate; Hydrogen Ion; LysoPA(16:0/0:0); NAD; NADH; PA(16:0/22:5(7Z,10Z,13Z,16Z,19Z)); PG(16:0/16:0); PGP(16:0/22:5(7Z,10Z,13Z,16Z,19Z)); Phosphate; Pyrophosphate; Water

## Summary
Cardiolipin (CL) is an important component of the inner mitochondrial membrane where it constitutes about 20% of the total lipid composition. It is essential for the optimal function of numerous enzymes that are involved in mitochondrial energy metabolism (Wikipedia). Cardiolipin biosynthesis occurs mainly in the mitochondria, but there also exists an alternative synthesis route for CDP-diacylglycerol that takes place in the endoplasmic reticulum. This second route may supplement this pathway. All membrane-localized enzymes are coloured dark green in the image. First, dihydroxyacetone phosphate (or glycerone phosphate) from glycolysis is used by the cytosolic enzyme glycerol-3-phosphate dehydrogenase [NAD(+)] to synthesize sn-glycerol 3-phosphate. Second, the mitochondrial outer membrane enzyme glycerol-3-phosphate acyltransferase esterifies an acyl-group to the sn-1 position of sn-glycerol 3-phosphate to form 1-acyl-sn-glycerol 3-phosphate (lysophosphatidic acid or LPA). Third, the enzyme 1-acyl-sn-glycerol-3-phosphate acyltransferase converts LPA into phosphatidic acid (PA or 1,2-diacyl-sn-glycerol 3-phosphate) by esterifying an acyl-group to the sn-2 position of the glycerol backbone. PA is then transferred to the inner mitochondrial membrane to continue cardiolipin synthesis. Fourth, magnesium-dependent phosphatidate cytidylyltransferase catalyzes the conversion of PA into CDP-diacylglycerol. Fifth, CDP-diacylglycerol--glycerol-3-phosphate 3-phosphatidyltransferase synthesizes phosphatidylglycerophosphate (PGP). Sixth, phosphatidylglycerophosphatase and protein-tyrosine phosphatase dephosphorylates PGP to form phosphatidylglycerol (PG). Last, cardiolipin synthase catalyzes the synthesis of cardiolipin by transferring a phosphatidyl group from a second CDP-diacylglycerol to PG. It requires a divalent metal cation cofactor.

## References
PMID 16678169, PMID 21173190, PMID 22409430, PMID 18238778, PMID 24549054, PMID 7772607, PMID 14702039, PMID 17974005